Benzoate degradation in Streptococcus agalactiae
Subsystem of 1311.983 (emmamglass/PATHGENN), a genome-scale metabolic model of Streptococcus agalactiae. It holds 8 reactions and 8 genes.
The model file names no subsystems; reactions are grouped by the subsystem or pathway that their identifiers have in BiGG, VMH, KEGG or MetaCyc, so a group may be only a fragment of its pathway.
The model names genes by KEGG entries, such as sbg:SBG_1505. These are probably homologs, not this organism's own genes.

reaction | equation | compartment | EC | gene rule | PMID
4-Carboxymuconolactone carboxy-lyase | 4-Carboxymuconolactone + H+ → 3-oxoadipate-enol-lactone + CO2 | cytosol | 4.1.1.44 | sbg:SBG_1505 or sagm:BSA_5140 or mpe:MYPE1860 | -
4-Carboxymethylbut-3-en-4-olide enol-lactonohydrolase | 3-oxoadipate-enol-lactone + H2O ⇌ 3-Oxoadipate + H+ | cytosol | 3.1.1.24 | pig:EGT29_27580 | -
Catechol:oxygen 2,3-oxidoreductase(decyclizing) | Catechol + O2 → 2-Hydroxymuconic semialdehyde + H+ | cytosol | 1.13.11.2 | sagt:GBSCOH1_1881 or eth:CK496_10550 | -
2-Hydroxymuconate semialdehyde:NAD+ 6-oxidoreductase | H2O + NAD + 2-Hydroxymuconic semialdehyde ⇌ 2-Hydroxymuconate + NADH + 2 H+ | cytosol | 1.2.1.32, 1.2.1.85 | - | -
4-oxalocrotonate tautomerase | 2-Hydroxymuconate ⇌ 4-Oxalocrotonate | cytosol | 5.3.2.-, 5.3.2.6 | sag:SAG1079 | -
2,3-dihydroxybenzenesulfonate 2,3-dioxygenase | 3-Sulfocatechol + H2O + O2 → Sulfite + 2-Hydroxymuconate + 2 H+ | cytosol | 1.13.11.2 | sagt:GBSCOH1_1881 or eth:CK496_10550 | -
benzoate 1,2-dioxygenase | NADH + O2 + H+ + Benzoate → cis-1,2-dihydroxybenzoate + NAD | cytosol | 1.14.12.10 | sfd:USDA257_c54430 | -
rxn03898 | NADPH + O2 + H+ + Benzoate → NADP + cis-1,2-dihydroxybenzoate | cytosol | 1.14.12.10 | sfd:USDA257_c54430 | -